One subsystem of 529507.6 (emmamglass/ProbioticsAndWomensHealth), a genome-scale metabolic model of Proteus mirabilis HI4320: 11 reactions and 14 genes.
The model file names no subsystems; reactions are grouped by the subsystem or pathway that their identifiers have in BiGG, VMH, KEGG or MetaCyc, so a group may be only a fragment of its pathway.
Identifiers like pmr:PMI3037 are KEGG genes, often of other species, which seem to stand in for this genome's matching genes.

reaction | equation | compartment | EC | gene rule | PMID
ATP:propanoate adenyltransferase | Propionate + ATP → Propionyladenylate + PPi | cytosol | 6.2.1.1, 6.2.1.17 | pmr:PMI3037 | -
Propionyladenylate:Coa Propionyltransferase | CoA + Propionyladenylate ⇌ AMP + H+ + Propionyl-CoA | cytosol | 6.2.1.1, 6.2.1.17 | pmr:PMI3037 | -
Propanoate:CoA ligase (ADP-forming) | Propionate + ATP + CoA ⇌ ADP + Phosphate + Propionyl-CoA | cytosol | 6.2.1.13 | tag:Tagg_0726 | -
PTAALT-RXN | Phosphate + Propionyl-CoA ⇌ CoA + Propionyl phosphate | cytosol | 2.3.1.-, 2.3.1.222, 2.3.1.8 | pmr:PMI1772 or pvl:AOB99_14795 or rtg:NCTC13098_06494 | -
ATP:propanoate phosphotransferase | ATP + Propionate ⇌ Propionyl phosphate + ADP | cytosol | 2.7.2.1, 2.7.2.15 | pmr:PMI1771 | -
2-Oxobutanoate formate lyase | CoA + 2-Oxobutyrate ⇌ Formate + Propionyl-CoA | cytosol | 2.3.1.-, 2.3.1.54 | bhud:A6A11_07110 or cbn:CbC4_2142 or pmr:PMI0705 | -
2-oxobutanoate:ferredoxin 2-oxidoreductase (CoA-propanoylating) | CoA + 2-Oxobutyrate + 2 Oxidizedferredoxin ⇌ CO2 + H+ + Propionyl-CoA + 2 Reducedferredoxin | cytosol | 1.2.7.1, 1.2.7.2 | mvn:Mevan_0815 | -
Propane-1,3-diol:NAD+ 1-oxidoreductase | Propanal + NADH + H+ ⇌ Optal + NAD | cytosol | 1.1.1.1, 1.1.1.202 | sfg:AV650_06360 | -
Glycerone-Phosphate Phosphate-Lyase (Methylglyoxal-Forming) | Glycerone-phosphate → Phosphate + 2-Oxopropanal | cytosol | 4.2.3.3 | pmr:PMI0790 | -
R02528 | 2-Oxopropanal + NADPH + H+ ⇌ Acetol + NADP | cytosol | 1.1.1.- | pmr:PMI0025 | -
2-Methylisocitrate Dehydratase | cis-2-Methylaconitate + H2O ⇌ Methylisocitrate | cytosol | 4.2.1.99 | pmr:PMI2040 | -

Subsystem: Propanoate metabolism